A KEGG organism pathway
Organism: Granulibacter bethesdensis CGDNIH2 (Prokaryotes > Bacteria > Alphaproteobacteria > Granulibacter)
Derived from the reference map by orthology, which does not show that the pathway is active here.
Only part of this genome's gene assignments is listed here.

[Genes]
  GbCGDNIH2_2033: Polyphosphate kinase [K00937; EC 2.7.4.1]
  GbCGDNIH2_2351: Polyribonucleotide nucleotidyltransferase [K00962; EC 2.7.7.8]
  GbCGDNIH2_1633: Poly(A) polymerase [K00970; EC 2.7.7.19]
  GbCGDNIH2_1181: Enolase [K01689; EC 4.2.1.11]
  GbCGDNIH2_0879: ATP-dependent DNA helicase recQ [K03654; EC 5.6.2.4]
  GbCGDNIH2_0022: Chaperone protein DNAK [K04043]
  GbCGDNIH2_2180: 60 kDa chaperonin GROEL [K04077; EC 5.6.1.7]
  GbCGDNIH2_0534: ATP-dependent RNA helicase [K05592; EC 5.6.2.7]
  GbCGDNIH2_0283: Ribonuclease E [K08300; EC 3.1.26.12]
  GbCGDNIH2_2436: ATP-dependent RNA helicase [K11927; EC 5.6.2.7]
  GbCGDNIH2_0803: Ribonuclease R [K12573; EC 3.1.13.1]
  GbCGDNIH2_1286: Metal-dependent hydrolase [K12574; EC 3.1.-.-]
  GbCGDNIH2_1622: Polyphosphate kinase [K22468; EC 2.7.4.34]

Name of this pathway: RNA degradation - Granulibacter bethesdensis CGDNIH2
KEGG pathway gbh03018
Class: Genetic Information Processing > Folding, sorting and degradation
